CDP-diacylglycerol biosynthesis II in an organism or community that the file does not name
Subsystem of L_lactis_3A (DriesClose/Validation-PaRMMoSaHN), a genome-scale metabolic model of an organism or community that the file does not name. It holds 34 reactions and 3 genes.

reaction | equation | compartment | EC | gene rule | PMID
rxn00611_c0: sn-Glycerol-3-phosphate:NAD+ 2-oxidoreductase | H+ + NADH + Glycerone-phosphate → NAD + Glycerol-3-phosphate | cytosol | 1.1.1.8 | EABAIN_07195 | -
rxn00612_c0: sn-Glycerol-3-phosphate:NADP+ 2-oxidoreductase | H+ + NADPH + Glycerone-phosphate → NADP + Glycerol-3-phosphate | cytosol | 1.1.1.94 | EABAIN_07195 | -
rxn06141_c0: Acyl-CoA:2-acyl-sn-glycerol-3-phosphate O-acyltransferase | Acyl-CoA + 2-Acyl-sn-glycerol 3-phosphate → H+ + CoA + 1,2-diacyl-sn-glycerol 3-phosphate | cytosol | 2.3.1.51 | EABAIN_00450 | -
rxn06043_c0: CTP:phosphatidate cytidyltransferase | CTP + 1,2-diacyl-sn-glycerol 3-phosphate ⇌ PPi + H+ + CDP-diacylglycerol | cytosol | 2.7.7.41 | EABAIN_11735 | -
rxn08083_c0: 1-tetradecanoyl-sn-glycerol 3-phosphate O-acyltransferase (n-C12:0) | H+ + Dodecanoyl-ACP + 1-dodecanoyl-sn-glycerol 3-phosphate → ACP + 1,2-didodecanoyl-sn-glycerol 3-phosphate | cytosol | 2.3.1.51 | EABAIN_00450 | -
rxn08084_c0: 1-tetradecanoyl-sn-glycerol 3-phosphate O-acyltransferase (n-C14:0) | H+ + Myristoyl-ACP + 1-tetradecanoyl-sn-glycerol 3-phosphate ⇌ ACP + 1,2-ditetradecanoyl-sn-glycerol 3-phosphate | cytosol | 2.3.1.51 | EABAIN_00450 | -
rxn08307_c0: CDP-diacylglycerol synthetase (n-C14:0) | CTP + 1,2-ditetradecanoyl-sn-glycerol 3-phosphate → PPi + H+ + CDP-1,2-ditetradecanoylglycerol | cytosol | 2.7.7.41 | EABAIN_11735 | -
rxn08306_c0: CDP-diacylglycerol synthetase (n-C12:0) | CTP + 1,2-didodecanoyl-sn-glycerol 3-phosphate → PPi + H+ + CDP-1,2-didodecanoylglycerol | cytosol | 2.7.7.41 | EABAIN_11735 | -
rxn08085_c0: 1-tetradec-7-enoyl-sn-glycerol 3-phosphate O-acyltransferase (n-C14:1) | Tetradecenoyl-ACP + 1-tetradec-7-enoyl-sn-glycerol 3-phosphate → ACP + 1,2-ditetradec-7-enoyl-sn-glycerol 3-phosphate | cytosol | 2.3.1.51 | EABAIN_00450 | -
rxn08308_c0: CDP-diacylglycerol synthetase (n-C14:1) | CTP + 1,2-ditetradec-7-enoyl-sn-glycerol 3-phosphate → PPi + H+ + CDP-1,2-ditetradec-7-enoylglycerol | cytosol | 2.7.7.41 | EABAIN_11735 | -
rxn08086_c0: 1-hexadecanoyl-sn-glycerol 3-phosphate O-acyltransferase (n-C16:0) | Palmitoyl-ACP + 1-hexadecanoyl-sn-glycerol 3-phosphate → ACP + 1,2-dihexadecanoyl-sn-glycerol 3-phosphate | cytosol | 2.3.1.51 | EABAIN_00450 | -
rxn08309_c0: CDP-diacylglycerol synthetase (n-C16:0) | CTP + 1,2-dihexadecanoyl-sn-glycerol 3-phosphate → PPi + H+ + CDP-1,2-dihexadecanoylglycerol | cytosol | 2.7.7.41 | EABAIN_11735 | -
rxn08087_c0: 1-hexadec-7-enoyl-sn-glycerol 3-phosphate O-acyltransferase (n-C16:1) | Hexadecenoyl-ACP + 1-hexadec-9-enoyl-sn-glycerol 3-phosphate → ACP + 1,2-dihexadec-9-enoyl-sn-glycerol 3-phosphate | cytosol | 2.3.1.51 | EABAIN_00450 | -
rxn08310_c0: CDP-diacylglycerol synthetase (n-C16:1) | CTP + 1,2-dihexadec-9-enoyl-sn-glycerol 3-phosphate → PPi + H+ + CDP-1,2-dihexadec-9-enoylglycerol | cytosol | 2.7.7.41 | EABAIN_11735 | -
rxn08088_c0: 1-octadecanoyl-sn-glycerol 3-phosphate O-acyltransferase (n-C18:0) | H+ + Octadecanoyl-ACP + 1-octadecanoyl-sn-glycerol 3-phosphate → ACP + 1,2-dioctadecanoyl-sn-glycerol 3-phosphate | cytosol | 2.3.1.51 | EABAIN_00450 | -
rxn08311_c0: CDP-diacylglycerol synthetase (n-C18:0) | CTP + 1,2-dioctadecanoyl-sn-glycerol 3-phosphate → PPi + H+ + CDP-1,2-dioctadecanoylglycerol | cytosol | 2.7.7.41 | EABAIN_11735 | -
rxn08089_c0: 1-octadec-7-enoyl-sn-glycerol 3-phosphate O-acyltransferase (n-C18:1) | Octadecenoyl-ACP + 1-octadec-11-enoyl-sn-glycerol 3-phosphate → ACP + 1,2-dioctadec-11-enoyl-sn-glycerol 3-phosphate | cytosol | 2.3.1.51 | EABAIN_00450 | -
rxn08312_c0: CDP-diacylglycerol synthetase (n-C18:1) | CTP + 1,2-dioctadec-11-enoyl-sn-glycerol 3-phosphate → PPi + H+ + CDP-1,2-dioctadec-11-enoylglycerol | cytosol | 2.7.7.41 | EABAIN_11735 | -
rxn10211_c0: palmitoyl-1-acylglycerol-3-phosphate O-acyltransferase | Palmitoyl-CoA + 1-hexadecanoyl-sn-glycerol 3-phosphate → CoA + 1,2-dihexadecanoyl-sn-glycerol 3-phosphate | cytosol | 2.3.1.51 | EABAIN_00450 | -
rxn10212_c0: myristoyl-1-acylglycerol-3-phosphate O-acyltransferase | H+ + Myristoyl-CoA + 1-tetradecanoyl-sn-glycerol 3-phosphate → CoA + 1,2-ditetradecanoyl-sn-glycerol 3-phosphate | cytosol | 2.3.1.51 | EABAIN_00450 | -
rxn10213_c0: stearoyl-1-acylglycerol-3-phosphate O-acyltransferase | H+ + strcoa + 1-octadecanoyl-sn-glycerol 3-phosphate → CoA + 1,2-dioctadecanoyl-sn-glycerol 3-phosphate | cytosol | 2.3.1.51 | EABAIN_00450 | -
rxn10214_c0: isoheptadecanoyl-1-acylglycerol-3-phosphate O-acyltransferase | fa11coa + 1-isoheptadecanoyl-sn-glycerol 3-phosphate → H+ + CoA + 1,2-diisoheptadecanoyl-sn-glycerol 3-phosphate | cytosol | 2.3.1.51 | EABAIN_00450 | -
rxn10220_c0: isoheptadecanoyl-phosphatidate cytidylyltransferase | CTP + 1,2-diisoheptadecanoyl-sn-glycerol 3-phosphate ⇌ PPi + H+ + CDP-1,2-diisoheptadecanoylglycerol | cytosol | 2.7.7.41 | EABAIN_11735 | -
rxn10215_c0: anteisoheptadecanoyl-1-acylglycerol-3-phosphate O-acyltransferase | fa12coa + 1-anteisoheptadecanoyl-sn-glycerol 3-phosphate → H+ + CoA + 1,2-dianteisoheptadecanoyl-sn-glycerol 3-phosphate | cytosol | 2.3.1.51 | EABAIN_00450 | -
rxn10221_c0: anteisoheptadecanoyl-phosphatidate cytidylyltransferase | CTP + 1,2-dianteisoheptadecanoyl-sn-glycerol 3-phosphate ⇌ PPi + H+ + CDP-1,2-dianteisoheptadecanoylglycerol | cytosol | 2.7.7.41 | EABAIN_11735 | -
rxn10216_c0: isotetradecanoyl-1-acylglycerol-3-phosphate O-acyltransferase | fa1coa + 1-isotetradecanoyl-sn-glycerol 3-phosphate → H+ + CoA + 1,2-diisotetradecanoyl-sn-glycerol 3-phosphate | cytosol | 2.3.1.51 | EABAIN_00450 | -
rxn10222_c0: isotetradecanoyl-phosphatidate cytidylyltransferase | CTP + 1,2-diisotetradecanoyl-sn-glycerol 3-phosphate ⇌ PPi + H+ + CDP-1,2-diisotetradecanoylglycerol | cytosol | 2.7.7.41 | EABAIN_11735 | -
rxn10217_c0: isopentadecanoyl-1-acylglycerol-3-phosphate O-acyltransferase | fa3coa + 1-isopentadecanoyl-sn-glycerol 3-phosphate → H+ + CoA + 1,2-diisopentadecanoyl-sn-glycerol 3-phosphate | cytosol | 2.3.1.51 | EABAIN_00450 | -
rxn10223_c0: isopentadecanoyl-phosphatidate cytidylyltransferase | CTP + 1,2-diisopentadecanoyl-sn-glycerol 3-phosphate ⇌ PPi + H+ + CDP-1,2-diisopentadecanoylglycerol | cytosol | 2.7.7.41 | EABAIN_11735 | -
rxn10218_c0: anteisopentadecanoyl-1-acylglycerol-3-phosphate O-acyltransferase | fa4coa + 1-anteisopentadecanoyl-sn-glycerol 3-phosphate → H+ + CoA + 1,2-dianteisopentadecanoyl-sn-glycerol 3-phosphate | cytosol | 2.3.1.51 | EABAIN_00450 | -
rxn10224_c0: anteisopentadecanoyl-phosphatidate cytidylyltransferase | CTP + 1,2-dianteisopentadecanoyl-sn-glycerol 3-phosphate ⇌ PPi + H+ + CDP-1,2-dianteisopentadecanoylglycerol | cytosol | 2.7.7.41 | EABAIN_11735 | -
rxn10219_c0: isohexadecanoyl-1-acylglycerol-3-phosphate O-acyltransferase | fa6coa + 1-isohexadecanoyl-sn-glycerol 3-phosphate → H+ + CoA + 1,2-diisohexadecanoyl-sn-glycerol 3-phosphate | cytosol | 2.3.1.51 | EABAIN_00450 | -
rxn10225_c0: isohexadecanoyl-phosphatidate cytidylyltransferase | CTP + 1,2-diisohexadecanoyl-sn-glycerol 3-phosphate ⇌ PPi + H+ + CDP-1,2-diisohexadecanoylglycerol | cytosol | 2.7.7.41 | EABAIN_11735 | -
rxn10457_c0: CDP-2-O-(3'-hydroxy)geranyl-3-O-geranyl-sn-glycerol synthase | CTP + 2-O-(3’-hydroxy)geranyl-3-O-geranyl-sn-glycerol → PPi + CDP-2-O-(3’-hydroxy)geranyl-3-O-geranyl-sn-glycerol | cytosol | 2.7.7.41 | EABAIN_11735 | -

Genes: EABAIN_07195, EABAIN_11735, EABAIN_00450